SRR9274769.asm1 (Gibbons-Lab/2021_microbiome_course_data): Cell Envelope Biosynthesis, Cellulose Metabolism
Organism: an organism or community that the file does not name
3 reactions and 1 gene.
The model file names no subsystems; reactions are grouped by the subsystem or pathway that their identifiers have in BiGG, VMH, KEGG or MetaCyc, so a group may be only a fragment of its pathway.

1. Cellulose synthase  UDP forming
   H2O [cytosol] + 4 UDPglucose [cytosol] -> Cellulose (n=4 repeating units) [periplasm] + 4 H+ [cytosol] + 4 UDP [cytosol]

2. Endo 1 4 D glucanase cellolose
   Cellulose (n=4 repeating units) + H2O -> 2 Cellobiose  (periplasm)

3. Beta glucosidase  periplasmic
   Cellobiose + H2O -> 2 D-Glucose  (periplasm)
   Genes: k141_97_10